AGORA2 Bacillus halodurans C 125: genome-scale metabolic model of Bacillus halodurans C 125 (version 2.01)
AGORA2 reconstructs the metabolism of human-associated microbes: drafts from KBase/ModelSEED refined with the DEMETER pipeline (Heinken et al. 2023, PMID 36658342).

The model has 1518 reactions, 1267 metabolites and 1091 genes. Metabolites by compartment: cytosol 1125, extracellular space 142.

Subsystems (reactions, genes):
- Glycerophospholipid metabolism: 166, 21
- Exchange/demand reaction: 161, 114
- Fatty acid synthesis: 149, 28
- Transport, extracellular: 144, 164
- Nucleotide interconversion: 68, 48
- Cell wall biosynthesis: 49, 27
- Valine, leucine, and isoleucine metabolism: 41, 40
- Glycolysis/gluconeogenesis: 32, 50
- Folate metabolism: 31, 26
- Starch and sucrose metabolism: 26, 16
- Arginine and proline metabolism: 25, 35
- Methionine and cysteine metabolism: 24, 31
- Pyrimidine synthesis: 22, 16
- Glycine, serine, alanine, and threonine metabolism: 21, 27
- Pentose phosphate pathway: 21, 19
- Citric acid cycle: 19, 20
- Vitamin B12 metabolism: 19, 16
- Ubiquinone and other terpenoid-quinone biosynthesis: 19, 11
- Peptide metabolism: 18, 4
- Reactions with no subsystem: 18, 36
- Fructose and mannose metabolism: 18, 19
- Biotin metabolism: 17, 9
- NAD metabolism: 17, 20
- Histidine metabolism: 17, 23
- Pyrimidine catabolism: 17, 12
- Vitamin B2 metabolism: 16, 17
- Propanoate metabolism: 15, 19
- Pentose and glucuronate interconversions: 15, 20
- Pyruvate metabolism: 15, 26
- Thiamine metabolism: 15, 17
- Glyoxylate and dicarboxylate metabolism: 15, 17
- Terpenoid backbone biosynthesis: 14, 9
- Glutamate metabolism: 13, 17
- Aminosugar metabolism: 13, 15
- Purine catabolism: 13, 17
- CoA synthesis: 12, 12
- Phenylalanine metabolism: 12, 15
- Lysine metabolism: 11, 13
- Tryptophan metabolism: 11, 17
- Purine synthesis: 11, 11
- Alanine and aspartate metabolism: 11, 15
- Inositol phosphate metabolism: 10, 10
- Butanoate metabolism: 10, 22
- Heme synthesis: 10, 13
- Galactose metabolism: 9, 18
- Fatty acid oxidation: 8, 11
- Urea cycle: 8, 9
- Tyrosine metabolism: 7, 9
- Vitamin B6 metabolism: 7, 6
- Sulfur metabolism: 6, 18
- Plant polysaccharide degradation: 6, 10
- Glutathione metabolism: 5, 7
- Unassigned: 5, 3
- Beta-alanine metabolism: 4, 8
- Nucleotide salvage pathway: 4, 4
- Cholesterol metabolism: 4, 4
- Nitrogen metabolism: 4, 2
- Tetrahydrobiopterin metabolism: 3, 4
- Lipopolysaccharide biosynthesis: 3, 3
- ROS detoxification: 3, 10
- Aminobenzoate degradation: 2, 3
- Methane metabolism: 2, 2
- Drug metabolism: 2, 2
- Oxidative phosphorylation: 2, 6
- Others: 2, 2
- Nucleotide sugar metabolism: 2, 2
- tRNA Charging: 2, 2
- Miscellaneous: 2, 6
- Naphthalene degradation: 2, 4
- Vitamin A metabolism: 2, 4
- Benzoate degradation: 1, 1
- Heparan sulfate degradation: 1, 3
- Ascorbate and aldarate metabolism: 1, 1
- Taurine and hypotaurine metabolism: 1, 1
- Squalene and cholesterol synthesis: 1, 1
- O-glycan degradation: 1, 1
- Lipoate metabolism: 1, 1
- Carbon fixation in photosynthetic organisms: 1, 1
- Biosynthesis of siderophore group nonribosomal peptides: 1, 1
- CoA catabolism: 1, 1
- Bile acid synthesis: 1, 3

Biomass reaction biomass169: 0.0079397 10-Formyltetrahydrofolate + 0.0079397 2-Demethylmenaquinone 8 + 0.0079397 5-Methyltetrahydrofolate + 0.0079397 acyl carrier protein + 0.0018061 Peptidoglycan polymer (n subunits) + 0.0079397 Adenosylcobalamin + 0.0018061 Anteisoheptadecanoyllipoteichoic acid (n=24), linked, unsubstituted + 0.0018061 Anteisoheptadecanoyllipoteichoic acid (n=24), linked, N-acetyl-D-glucosamine + 0.0018061 Anteisoheptadecanoyllipoteichoic acid (n=24), linked, D-alanine substituted + 0.0018061 Anteisoheptadecanoyllipoteichoic acid (n=24), linked, glucose substituted + 0.26756 L-alanine + 0.0079397 S-Adenosyl-L-methionine + 0.1934 L-arginine + 0.14833 L-asparagine + 0.14833 L-aspartate + 41.2914 ATP + 0.0079397 calcium(2+) + 0.0079397 Chloride + 0.0085871 cardiolipin (tetraoctadecanoyl, n-C18:0) + 0.0085871 cardiolipin (14-methyl-hexadecanoyl, anteiso-C17) + 0.0085871 cardiolipin (15-methyl-hexadecanoyl, iso-C17) + 0.0079397 Coenzyme A + 0.0079397 Co2+ + 0.026124 CTP + 0.0079397 Cu2+ + 0.056954 L-cysteine + 0.015135 dATP + 0.011741 dCTP + 0.011741 dGTP + DNA replication + 0.015135 dTTP + 0.0079397 Flavin adenine dinucleotide oxidized + 0.0079397 Fe2+ + 0.0079397 Fe3+ + 0.26101 L-glutamine + 0.26101 L-glutamate + 0.40933 Glycine + 0.0018061 glycerol teichoic acid (n=45), linked, unsubstituted + 0.0018061 glycerol teichoic acid (n=45), linked, D-ala substituted + 0.0018061 glycerol teichoic acid (n=45), linked, glucose substituted + 0.0079397 Reduced glutathione + 0.042403 GTP + 41.257 proton + 0.081948 L-histidine + 0.0018061 Isoheptadecanoyllipoteichoic acid (n=24), linked, unsubstituted + 0.0018061 Isoheptadecanoyllipoteichoic acid (n=24), linked, N-acetyl-D-glucosamine + 0.0018061 Isoheptadecanoyllipoteichoic acid (n=24), linked, D-alanine substituted + 0.0018061 Isoheptadecanoyllipoteichoic acid (n=24), linked, glucose substituted + 0.27043 L-isoleucine + 0.0079397 potassium + 0.34746 L-leucine + 0.3237 L-lysine + 0.1135 L-methionine + 0.0079397 magnesium + 0.0079397 Mn2+ + 0.0079397 Menaquinone 8 + 0.0079397 Nicotinamide adenine dinucleotide + 0.0079397 Nicotinamide adenine dinucleotide phosphate + 0.0085871 phosphatidylethanolamine (dioctadecanoyl, n-C18:0) + 0.0085871 Phosphatidylethanolamine (14-methyl-hexadecanoyl, anteiso-C17) + 0.0085871 Phosphatidylethanolamine (15-methyl-hexadecanoyl, iso-C17) + 0.0085871 Phosphatidylglycerol (dioctadecanoyl, n-C18:0) + 0.0085871 Phosphatidylglycerol (14-methyl-hexadecanoyl, anteiso-C17) + 0.0085871 Phosphatidylglycerol (15-methyl-hexadecanoyl, iso-C17) + 0.17619 L-phenylalanine + 0.0079397 Protoheme + 0.16103 L-proline + Protein biosynthesis + 0.0079397 Putrescine + 0.0079397 Pyridoxal 5-phosphate + 0.0079397 Ubiquinone-8 + 0.0079397 Riboflavin + RNA transcription + 0.21675 L-serine + 0.0079397 Siroheme + 0.0079397 sulfate + 0.0079397 Spermidine + 0.0018061 Stearoyllipoteichoic acid (n=24), linked, unsubstituted + 0.0018061 Stearoyllipoteichoic acid (n=24), linked, N-acetyl-D-glucosamine + 0.0018061 Stearoyllipoteichoic acid (n=24), linked, D-alanine substituted + 0.0018061 Stearoyllipoteichoic acid (n=24), linked, glucose substituted + 0.0018061 minor teichoic acid (acetylgalactosamine glucose phosphate, n=30) + 0.001806 teichuronic acid (GlcA + GalNac, 45 repeating unit) + 0.0079397 5,6,7,8-Tetrahydrofolate + 0.0079397 Thiamine diphosphate + 0.18684 L-threonine + 0.054496 L-tryptophan + 0.11104 L-tyrosine + 0.0018061 Undecaprenyl diphosphate + 0.001806 UDP-D-glucuronate + 0.028225 UTP + 0.30772 L-valine + 0.0079397 Zinc => 0.0072242 Peptidoglycan polymer (n-1 subunits) + 41.257 ADP + 0.0079397 apoprotein + Produced biomass + 0.0079397 Cobinamide + 0.0079397 5,6-Dimethylbenzimidazole + 45.354 Water + 41.2491 hydrogenphosphate + 0.1849 Diphosphate